Cardiolipin Biosynthesis CL(18:2(9Z,12Z)/22:5(7Z,10Z,13Z,16Z,19Z)/22:5(4Z,7Z,10Z,13Z,16Z)/18:1(9Z)) (SMP0071932, PW072948)

Organism: Mus musculus
Category: Metabolic

Description
Cardiolipin (CL) is an important component of the inner mitochondrial membrane where it constitutes about 20% of the total lipid composition. It is essential for the optimal function of numerous enzymes that are involved in mitochondrial energy metabolism (Wikipedia). Cardiolipin biosynthesis occurs mainly in the mitochondria, but there also exists an alternative synthesis route for CDP-diacylglycerol that takes place in the endoplasmic reticulum. This second route may supplement this pathway. All membrane-localized enzymes are coloured dark green in the image. First, dihydroxyacetone phosphate (or glycerone phosphate) from glycolysis is used by the cytosolic enzyme glycerol-3-phosphate dehydrogenase [NAD(+)] to synthesize sn-glycerol 3-phosphate. Second, the mitochondrial outer membrane enzyme glycerol-3-phosphate acyltransferase esterifies an acyl-group to the sn-1 position of sn-glycerol 3-phosphate to form 1-acyl-sn-glycerol 3-phosphate (lysophosphatidic acid or LPA). Third, the enzyme 1-acyl-sn-glycerol-3-phosphate acyltransferase converts LPA into phosphatidic acid (PA or 1,2-diacyl-sn-glycerol 3-phosphate) by esterifying an acyl-group to the sn-2 position of the glycerol backbone. PA is then transferred to the inner mitochondrial membrane to continue cardiolipin synthesis. Fourth, magnesium-dependent phosphatidate cytidylyltransferase catalyzes the conversion of PA into CDP-diacylglycerol. Fifth, CDP-diacylglycerol--glycerol-3-phosphate 3-phosphatidyltransferase synthesizes phosphatidylglycerophosphate (PGP). Sixth, phosphatidylglycerophosphatase and protein-tyrosine phosphatase dephosphorylates PGP to form phosphatidylglycerol (PG). Last, cardiolipin synthase catalyzes the synthesis of cardiolipin by transferring a phosphatidyl group from a second CDP-diacylglycerol to PG. It requires a divalent metal cation cofactor.

Reactions and transport
1. NADH + Dihydroxyacetone phosphate + Hydrogen Ion => NAD + Glycerol 3-phosphate; enzyme: Glycerol-3-phosphate dehydrogenase [NAD(+)], cytoplasmic (Gpd1)
2. Linoleoyl-CoA + Glycerol 3-phosphate => Coenzyme A + LPA(18:2(9Z,12Z)/0:0); enzyme: Glycerol-3-phosphate acyltransferase 1, mitochondrial (Gpam)
3. Clupanodonoyl-CoA + LPA(18:2(9Z,12Z)/0:0) => Coenzyme A + PA(18:2(9Z,12Z)/22:5(7Z,10Z,13Z,16Z,19Z)); enzyme: 1-acyl-sn-glycerol-3-phosphate acyltransferase epsilon (Agpat5)
4. Transport: PA(18:2(9Z,12Z)/22:5(7Z,10Z,13Z,16Z,19Z)) [Mitochondrial Outer Membrane] => PA(18:2(9Z,12Z)/22:5(7Z,10Z,13Z,16Z,19Z)) [Mitochondrial Inner Membrane]
5. PA(18:2(9Z,12Z)/22:5(7Z,10Z,13Z,16Z,19Z)) + Cytidine triphosphate => CDP-DG(18:2(9Z,12Z)/22:5(7Z,10Z,13Z,16Z,19Z)) + Pyrophosphate; enzyme: Phosphatidate cytidylyltransferase 2 (Cds2); EC 2.7.7.41
6. CDP-DG(18:2(9Z,12Z)/22:5(7Z,10Z,13Z,16Z,19Z)) + Glycerol 3-phosphate => Cytidine monophosphate + PGP(18:2(9Z,12Z)/22:5(7Z,10Z,13Z,16Z,19Z)); enzyme: CDP-diacylglycerol--glycerol-3-phosphate 3-phosphatidyltransferase, mitochondrial (Pgs1); EC 2.7.8.5
7. Water + PGP(18:2(9Z,12Z)/22:5(7Z,10Z,13Z,16Z,19Z)) => PG(18:2(9Z,12Z)/22:5(7Z,10Z,13Z,16Z,19Z)) + Phosphate; enzyme: Phosphatidylglycerophosphatase and protein-tyrosine phosphatase 1 (Ptpmt1)
8. CDP-DG(22:5(4Z,7Z,10Z,13Z,16Z)/18:1(9Z)) + PG(18:2(9Z,12Z)/22:5(7Z,10Z,13Z,16Z,19Z)) => Cytidine monophosphate + CL(18:2(9Z,12Z)/22:5(7Z,10Z,13Z,16Z,19Z)/22:5(4Z,7Z,10Z,13Z,16Z)/18:1(9Z)); enzyme: Cardiolipin synthase (CMP-forming) (Crls1)

Linked pathways
Glycolysis via Dihydroxyacetone phosphate

Proteins
Glycerol-3-phosphate acyltransferase 1, mitochondrial (Gpam, Q61586); Phosphatidylglycerophosphatase and protein-tyrosine phosphatase 1 (Ptpmt1, Q66GT5); CDP-diacylglycerol--glycerol-3-phosphate 3-phosphatidyltransferase, mitochondrial (Pgs1, Q8BHF7); Phosphatidate cytidylyltransferase 2 (Cds2, Q99L43); 1-acyl-sn-glycerol-3-phosphate acyltransferase epsilon (Agpat5, Q9D1E8); Cardiolipin synthase (CMP-forming) (Crls1, Q80ZM8); Glycerol-3-phosphate dehydrogenase [NAD(+)], cytoplasmic (Gpd1, P13707)

Metabolites
CDP-DG(18:2(9Z,12Z)/22:5(7Z,10Z,13Z,16Z,19Z)); CDP-DG(22:5(4Z,7Z,10Z,13Z,16Z)/18:1(9Z)); CL(18:2(9Z,12Z)/22:5(7Z,10Z,13Z,16Z,19Z)/22:5(4Z,7Z,10Z,13Z,16Z)/18:1(9Z)); Clupanodonoyl-CoA; Coenzyme A; Cytidine monophosphate; Cytidine triphosphate; Dihydroxyacetone phosphate; Glycerol 3-phosphate; Hydrogen Ion; LPA(18:2(9Z,12Z)/0:0); Linoleoyl-CoA; NAD; NADH; PA(18:2(9Z,12Z)/22:5(7Z,10Z,13Z,16Z,19Z)); PG(18:2(9Z,12Z)/22:5(7Z,10Z,13Z,16Z,19Z)); PGP(18:2(9Z,12Z)/22:5(7Z,10Z,13Z,16Z,19Z)); Phosphate; Pyrophosphate; Water